SRR22360833_bin.19 (ParkinsonLab/Chicken_microbiome): PEPTIDOGLYCANSYN-PWY2
Organism: an organism or community that the file does not name
14 reactions and 9 genes.

1. glutamate racemase, EC 5.1.1.3
   L-Glutamate <=> D-Glutamate  (cytosol)
   Genes: k141_91957_2495_1722

2. UDP-N-acetylmuramoyl-L-alanine:D-glutamate ligase(ADP-forming), EC 6.3.2.9
   ATP + D-Glutamate + UDP-N-acetylmuramoyl-L-alanine => H+ + ADP + Phosphate + UDP-N-acetylmuramoyl-L-alanyl-D-glutamate  (cytosol)
   Genes: k141_52999_262_1587

3. UDP-N-acetylmuramoyl-L-alanyl-D-glutamate:(L)-meso-2,6-diaminoheptanedioate gamma-ligase (ADP-forming), EC 6.3.2.13
   ATP + UDP-N-acetylmuramoyl-L-alanyl-D-glutamate + meso-2,6-Diaminopimelate => H+ + ADP + Phosphate + UDP-N-acetylmuramoyl-L-alanyl-D-gamma-glutamyl-meso-2-6-diaminopimelate  (cytosol)
   Genes: k141_164484_16863_15418

4. UDP-N-acetylmuramoyl-L-alanyl-D-glutamyl-meso-2,6-diaminoheptanedioate:D-alanyl-D-alanine ligase(ADP-forming), EC 6.3.2.10
   ATP + Ala-Ala + UDP-N-acetylmuramoyl-L-alanyl-D-gamma-glutamyl-meso-2-6-diaminopimelate => H+ + ADP + Phosphate + UDP-N-acetylmuramoyl-L-alanyl-D-glutamyl-6-carboxy-L-lysyl-D-alanyl- D-alanine  (cytosol)
   Genes: k141_162542_2558_1344

5. UDP-N-acetylmuramoyl-L-alanyl-gamma-D-glutamyl-meso-2,6-diaminopimeloyl-D-alanyl-D-alanine:undecaprenyl-phosphate phospho-N-acetylmuramoyl-pentapeptide-transferase, EC 2.7.8.13
   UDP-N-acetylmuramoyl-L-alanyl-D-glutamyl-6-carboxy-L-lysyl-D-alanyl- D-alanine + Undecaprenylphosphate <=> UMP + Undecaprenyl-diphospho-N-acetylmuramoyl-L-alanyl-D-glutamyl-meso-2-6-diaminopimeloyl-D-alanyl-D-alanine  (cytosol)
   Genes: k141_164484_15361_14411

6. UDPMurAc(oyl-L-Ala-D-gamma-Glu-L-Lys-D-Ala-D-Ala):undecaprenyl-phosphate phospho-N-acetylmuramoyl-pentapeptide-transferase, EC 2.7.8.13
   Undecaprenylphosphate + UDPMurAc(oyl-L-Ala-D-gamma-Glu-L-Lys-D-Ala-D-Ala) <=> UMP + MurAc(oyl-L-Ala-D-gamma-Glu-L-Lys-D-Ala-D-Ala)-diphospho- undecaprenol  (cytosol)
   Genes: k141_164484_15361_14411

7. UDP-N-acetyl-D-glucosamine:N-acetyl-alpha-D-muramyl(oyl-L-Ala-gamma-D-Glu-L-Lys-D-Ala-D-Ala)-diphosphoundecaprenol 4-beta-N-acetylglucosaminlytransferase, EC 2.4.1.227
   UDP-N-acetylglucosamine + MurAc(oyl-L-Ala-D-gamma-Glu-L-Lys-D-Ala-D-Ala)-diphospho- undecaprenol <=> UDP + Undecaprenyl-diphospho-N-acetylmuramoyl-(N-acetylglucosamine)-L-alanyl-gamma-D-glutamyl-L-lysyl-D-alanyl-D-alanine  (cytosol)
   Genes: k141_164484_13118_11991

8. UDP-N-acetyl-D-glucosamine:undecaprenyl-diphospho-N-acetylmuramoyl-L-alanyl-gamma-D-glutamyl-meso-2,6-diaminopimeloyl-D-alanyl-D-alanine 4-beta-N-acetylglucosaminlytransferase, EC 2.4.1.227
   UDP-N-acetylglucosamine + Undecaprenyl-diphospho-N-acetylmuramoyl-L-alanyl-D-glutamyl-meso-2-6-diaminopimeloyl-D-alanyl-D-alanine <=> UDP + Undecaprenyl-diphospho-N-acetylmuramoyl--N-acetylglucosamine-L-ala-D-glu-meso-2-6-diaminopimeloyl-D-ala-D-ala  (cytosol)
   Genes: k141_164484_13118_11991

9. Phosphoenolpyruvate:UDP-N-acetyl-D-glucosamine 1-carboxyvinyl-transferase, EC 2.5.1.7
   Phosphoenolpyruvate + UDP-N-acetylglucosamine => Phosphate + UDP-N-acetylglucosamine enolpyruvate  (cytosol)
   Genes: k141_164484_11926_10685

10. UDP-N-acetylmuramate:NADP+ oxidoreductase, EC 1.3.1.98, 1.1.1.158
   H+ + NADH + UDP-N-acetylglucosamine enolpyruvate => NAD + UDP-MurNAc  (cytosol)

11. UDP-N-acetylmuramate:L-alanine ligase (ADP-forming), EC 6.3.2.8
   ATP + L-Alanine + UDP-MurNAc => H+ + ADP + Phosphate + UDP-N-acetylmuramoyl-L-alanine  (cytosol)
   Genes: k141_93119_1906_3231

12. UDP-N-acetylmuramate:NADP+ oxidoreductase, EC 1.3.1.98, 1.1.1.158
   H+ + NADPH + UDP-N-acetylglucosamine enolpyruvate => NADP + UDP-MurNAc  (cytosol)

13. D-AlanineD-Alanine ligase (ADP-forming), EC 6.3.2.4
   ATP + 2 D-Alanine => H+ + ADP + Phosphate + Ala-Ala  (cytosol)
   Genes: k141_162542_3690_2641

14. UDP-N-acetylmuramoyl-L-alanyl-D-glutamyl-L-lysine:alanyl-D-alanine ligase (ADP-forming), EC 6.3.2.10
   ATP + Ala-Ala + UDP-N-acetylmuramoyl-L-alanyl-D-glutamyl-L-lysine => H+ + ADP + Phosphate + UDP-N-acetylmuramoyl-L-alanyl-D-glutamyl-L-lysyl-D-alanyl-D-alanine  (cytosol)
   Genes: k141_162542_2558_1344